Selenocompound metabolism in Gardnerella vaginalis
Subsystem of 2702.107 (emmamglass/Gardnerella_Pangenome), a genome-scale metabolic model of Gardnerella vaginalis. It holds 6 reactions and 16 genes.
The model file names no subsystems; reactions are grouped by the subsystem or pathway that their identifiers have in BiGG, VMH, KEGG or MetaCyc, so a group may be only a fragment of its pathway.
The model names genes by KEGG entries, such as rpd:RPD_1153. These are probably homologs, not this organism's own genes.

1. ATP:selenate adenylyltransferase, EC 2.7.7.4
   Selenate + ATP <-> PPi + Adenylylselenate  (cytosol)
   Genes: rpd:RPD_1153 or gak:X907_0578 or pmob:HG718_01310 or abq:ABAZ39_06030 or rpe:RPE_1761 or azt:TSH58p_03810

2. CHLREDRAFT_179884 aminotransferase-like protein [SP:A8JGE3_CHLRE], EC 4.4.1.16
   Selenocysteine + AH2 <-> Selenide + A + L-Alanine  (cytosol)
   Genes: gvh:HMPREF9231_1026 or cuj:CUL131002_1183c or rvi:RVIR1_05940

3. Hydrogen selenide:NADP+ oxidoreductase, EC 1.8.1.-, 1.8.1.9
   Selenite + 3 NADPH + 4 H+ <-> 3 H2O + 3 NADP + Selenide  (cytosol)
   Genes: cmr:Cycma_1744 or tsm:ASU32_13775 or tvo:TVG1183005 or gvg:HMPREF0421_20118

4. 5-methyltetrahydropteroyltri-L-glutamate:L-selenohomocysteine Se-methyltransferase, EC 2.1.1.13, 2.1.1.14
   Selenohomocysteine + 5-Methyltetrahydropteroyltri-L-glutamate <-> Selenomethionine + Tetrahydropteroyltri-L-glutamate  (cytosol)
   Genes: gvh:HMPREF9231_0819 or daa:AKL17_2636

5. Selenomethionine:tRNAMet ligase (AMP-forming), EC 6.1.1.10
   ATP + 2 H+ + Selenomethionine + tRNA(Met) <-> Selenomethionyl-tRNA(Met) + PPi + AMP  (cytosol)
   Genes: gvg:HMPREF0421_20283

6. methaneselenol:NADP+ oxidoreductase, EC 1.8.1.9
   Methylselenic acid + 2 NADPH + 3 H+ <-> Methaneselenol + 2 H2O + 2 NADP  (cytosol)
   Genes: cmr:Cycma_1744 or tsm:ASU32_13775 or tvo:TVG1183005 or gvg:HMPREF0421_20118

Genes: rpd:RPD_1153, gak:X907_0578, pmob:HG718_01310, abq:ABAZ39_06030, rpe:RPE_1761, azt:TSH58p_03810, gvh:HMPREF9231_1026, cuj:CUL131002_1183c, rvi:RVIR1_05940, gvh:HMPREF9231_0819, daa:AKL17_2636, cmr:Cycma_1744, tsm:ASU32_13775, tvo:TVG1183005, gvg:HMPREF0421_20118, gvg:HMPREF0421_20283